Path2Models BMID000000142757: Polycyclic aromatic hydrocarbon degradation
Organism: Rickettsia prowazekii str. NMRC Madrid E
1 reaction and 1 gene.
The model assigns no subsystems; reactions are grouped by the KEGG pathway of their KEGG reaction, so a group may be only a fragment of its pathway. Arrows are two-way because the pipeline did not curate directions.

reaction | equation | compartment | EC | gene rule | PMID
MNXR4119_i: Protocatechuate:oxygen 3,4-oxidoreductase (decyclizing) | 2 H(+) + 3-carboxy-cis,cis-muconate(3-) ⇌ 3,4-dihydroxybenzoate + dioxygen | intracellular | 1.13.11.3 | H374_6770 | -